One subsystem of 645462.3 (emmamglass/PATHGENN), a genome-scale metabolic model of Clostridioides difficile CD196: 20 reactions and 24 genes.
The model file names no subsystems; reactions are grouped by the subsystem or pathway that their identifiers have in BiGG, VMH, KEGG or MetaCyc, so a group may be only a fragment of its pathway.
Identifiers like alq:C7Y71_000395 are KEGG genes, often of other species, which seem to stand in for this genome's matching genes.

1. L-Arogenate hydro-lyase (decarboxylating), EC 4.2.1.51, 4.2.1.91
   Pretyrosine + H+ → CO2 + L-Phenylalanine + H2O  (cytosol)
   Genes: alq:C7Y71_000395 or dho:Dia5BBH33_14200 or cdc:CD196_1756 or fva:FV113G1_16900 or lne:FZC33_18180 or spt:SPA1000

2. shikimate:NAD+ 3-oxidoreductase, EC 1.1.1.-, 1.1.1.282
   Shikimate + NAD ⇌ 3-Dehydroshikimate + NADH + H+  (cytosol)
   Genes: cdc:CD196_2549

3. Shikimate 5-Dehydrogenase, EC 1.1.1.25, 1.1.1.282
   NADP + Shikimate ⇌ NADPH + H+ + 3-Dehydroshikimate  (cytosol)
   Genes: cdc:CD196_2549 or cdc:CD196_1757 or ptp:RCA23_c30470 or fpla:A4U99_01790

4. 3-DEHYDROQUINATE-DEHYDRATASE-RXN, EC 4.2.1.10
   5-Dehydroquinate ⇌ H2O + 3-Dehydroshikimate  (cytosol)
   Genes: cdc:CD196_2081

5. L-quinate:NADP+ 3-oxidoreductase, EC 1.1.1.282
   Quinate + NADP ⇌ 5-Dehydroquinate + NADPH + H+  (cytosol)
   Genes: cdc:CD196_2549

6. L-Quinate:Nad+ 3-Oxidoreductase, EC 1.1.1.24, 1.1.1.282
   Quinate + NAD ⇌ 5-Dehydroquinate + NADH + H+  (cytosol)
   Genes: cdc:CD196_2549

7. L-arogenate:2-oxoglutarate aminotransferase, EC 2.6.1.57, 2.6.1.78
   Oxaloacetate + Pretyrosine ⇌ L-Aspartate + Prephenate  (cytosol)
   Genes: cdc:CD196_2223 or mdv:C5Q96_00430

8. Prephenate Dehydratase, EC 4.2.1.51, 4.2.1.91
   Prephenate + H+ → Phenylpyruvate + H2O + CO2  (cytosol)
   Genes: alq:C7Y71_000395 or dho:Dia5BBH33_14200 or cdc:CD196_1756 or fva:FV113G1_16900 or lne:FZC33_18180 or spt:SPA1000

9. Prephenate Dehydrogenase, EC 1.3.1.12
   NAD + Prephenate → NADH + CO2 + p-hydroxyphenylpyruvate  (cytosol)
   Genes: cdf:CD630_18390

10. Dahpsyn-Rxn.N, EC 2.5.1.54, 4.1.2.15
   D-Erythrose4-phosphate + H2O + Phosphoenolpyruvate → DAHP + Phosphate  (cytosol)
   Genes: cdc:CD196_1752 or cdc:CD196_1325

11. 3-Dehydroquinate-Synthase-Rxn.D, EC 4.2.3.4
   DAHP → Phosphate + 5-Dehydroquinate  (cytosol)
   Genes: cdf:CD630_18330

12. ATP:shikimate 3-phosphotransferase, EC 2.7.1.71
   ATP + Shikimate ⇌ 3-phosphoshikimate + ADP + H+  (cytosol)
   Genes: cdf:CD630_18380

13. 3-Phosphoshikimate 1-Carboxyvinyltransferase, EC 2.5.1.19
   Phosphoenolpyruvate + 3-phosphoshikimate → Phosphate + 5-O--1-Carboxyvinyl-3-phosphoshikimate  (cytosol)
   Genes: cdc:CD196_1754

14. Chorismate Synthase, EC 4.2.3.5
   5-O--1-Carboxyvinyl-3-phosphoshikimate → Phosphate + Chorismate  (cytosol)
   Genes: cdc:CD196_1755

15. ANS, EC 4.1.3.27
   Chorismate + L-Glutamine → Pyruvate + Anthranilate + L-Glutamate + H+  (cytosol)
   Genes: sen:SACE_5354 or bba:Bd0234

16. ANPRT, EC 2.4.2.18
   Anthranilate + PRPP → N-5-phosphoribosyl-anthranilate + PPi + H+  (cytosol)
   Genes: daa:AKL17_1428

17. Chorismate Pyruvate-Lyase (Amino-Accepting; Anthranilate-Forming), EC 4.1.3.27
   NH3 + Chorismate → H2O + Pyruvate + H+ + Anthranilate  (cytosol)
   Genes: sen:SACE_5354 or bba:Bd0234

18. Chorismate Mutase, EC 5.4.99.5
   Chorismate → Prephenate  (cytosol)
   Genes: cdc:CD196_1756

19. (1S,2R)-1-C-(Indol-3-Yl)Glycerol 3-Phosphate D-Glyceraldehyde-3-Phosphate-Lyase, EC 4.1.2.8, 4.2.1.20
   Indoleglycerol phosphate ⇌ indol + Glyceraldehyde3-phosphate  (cytosol)
   Genes: cst:CLOST_1979

20. L-Serine hydro-lyase (adding indoleglycerol-phosphate), EC 4.2.1.122, 4.2.1.20
   L-Serine + indol → L-Tryptophan + H2O  (cytosol)
   Genes: cst:CLOST_1979

Genes: sen:SACE_5354, bba:Bd0234, alq:C7Y71_000395, dho:Dia5BBH33_14200, cdc:CD196_1756, fva:FV113G1_16900, lne:FZC33_18180, spt:SPA1000, cdc:CD196_2549, cdc:CD196_1757, ptp:RCA23_c30470, fpla:A4U99_01790, cdc:CD196_2223, mdv:C5Q96_00430, cdc:CD196_1752, cdc:CD196_1325, cdf:CD630_18380, cdc:CD196_1755, cdc:CD196_2081, cdc:CD196_1754, cdf:CD630_18390, daa:AKL17_1428, cdf:CD630_18330, cst:CLOST_1979

Subsystem: Phenylalanine, tyrosine and tryptophan biosynthesis